E. coli iJR904 (bioasp/meneco-pp): Glutamate metabolism
Organism: an organism or community that the file does not name
5 reactions.
The model file names no subsystems; reactions are grouped by the subsystem or pathway that their identifiers have in BiGG, VMH, KEGG or MetaCyc, so a group may be only a fragment of its pathway.

reaction | equation | compartment | EC | gene rule | PMID
Glutamine synthetase | ATP C10H12N5O13P3 + glu-L + Ammonium -> ADP C10H12N5O10P2 + H+ + Phosphate + gln-L | cytosol | 6.3.1.2 | - | -
Glutaminase | gln-L + H2O -> glu-L + Ammonium | cytosol | 1.4.1.13, 1.4.7.1, 3.5.1.2 | - | -
Glutamate Decarboxylase | glu-L + H+ -> CO2 + 4-Aminobutanoate | cytosol | 4.1.1.15 | - | -
Glutamate dehydrogenase (NADP) | glu-L + H2O + NADP+ <-> H+ + 2-Oxoglutarate + NADPH + Ammonium | cytosol | 1.4.1.13, 1.4.1.3, 1.4.1.4 | - | -
Glutamate synthase (NADPH) | 2-Oxoglutarate + gln-L + H+ + NADPH -> NADP+ + 2 glu-L | cytosol | 1.4.1.13 | - | -